Lcrispatus_draftGEM_v4 (V-Varga/Vaginomics__GEMs_MCMM): Nitrogen metabolism
Organism: an organism or community that the file does not name
3 reactions and 11 genes.

- ATP + Ammonia + L_Glutamate <-> ADP + Orthophosphate + L_Glutamine in the system. L Glutamate ammonia ligase ADP forming (EC 6.3.1.2), encoded by LCRIS_01451 or Lcrispatus_WP_005719812.1. Included by getKEGGModelForOrganism (without HMMs)
- ATP + Carbamate <-> ADP + Carbamoyl_phosphate in the system. ATP carbamate phosphotransferase (EC 2.7.2.2, 6.3.5.5), encoded by LCRIS_01130 or LCRIS_01131 or LCRIS_01247 or LCRIS_01369 or LCRIS_01370 or Lcrispatus_WP_013086377.1 or Lcrispatus_WP_150352366.1 or Lcrispatus_WP_158181900.1 or Lcrispatus_WP_158182005.1. Included by getKEGGModelForOrganism (without HMMs)
- Carbamate <-> CO2 + Ammonia in the system. carbamate hydro-lyase (EC 3.5.1.110, 4.2.1.104), no gene assigned. Included by getKEGGModelForOrganism (without HMMs). Spontaneous reaction

Genes: LCRIS_01451, Lcrispatus_WP_005719812.1, LCRIS_01130, LCRIS_01131, LCRIS_01247, LCRIS_01369, LCRIS_01370, Lcrispatus_WP_013086377.1, Lcrispatus_WP_150352366.1, Lcrispatus_WP_158181900.1, Lcrispatus_WP_158182005.1